# De Novo Triacylglycerol Biosynthesis TG(22:0/12:0/i-15:0) (SMP0102456, PW103496)

Organism: Mus musculus
Category: Metabolite Pathway / Metabolic
Propagated by homology from SMP0036036

## Description
A triglyceride (TG, triacylglycerol, TAG, or triacylglyceride) is an ester derived from glycerol and three fatty acids. Triglycerides are the main constituents of body fat in humans and other animals, as well as vegetable fat. They are also present in the blood to enable the bidirectional transference of adipose fat and blood glucose from the liver, and are a major component of human skin oils (Wikipedia). De novo biosynthesis of triglycerides is also known as the phosphatidic acid pathway, and it is mainly associated with the liver and adipose tissue. All membrane-localized enzymes are coloured dark green in the image. First, dihydroxyacetone phosphate (or glycerone phosphate) from glycolysis is used by the cytosolic enzyme glycerol-3-phosphate dehydrogenase [NAD(+)] to synthesize sn-glycerol 3-phosphate. Second, the mitochondrial outer membrane enzyme glycerol-3-phosphate acyltransferase esterifies an acyl-group to the sn-1 position of sn-glycerol 3-phosphate to form 1-acyl-sn-glycerol 3-phosphate (lysophosphatidic acid or LPA). The next three steps are localized to the endoplasmic reticulum membrane. The enzyme 1-acyl-sn-glycerol-3-phosphate acyltransferase converts LPA into phosphatidic acid (1,2-diacyl-sn-glycerol 3-phosphate) by esterifying an acyl-group to the sn-2 position of the glycerol backbone. Next, magnesium-dependent phosphatidate phosphatase catalyzes the conversion of phosphatidic acid into diacylglycerol. Last, the enzyme diacylglycerol O-acyltransferase synthesizes triacylglycerol from diacylglycerol and a fatty acyl-CoA.

## Proteins
Diacylglycerol O-acyltransferase 1 (Dgat1, Q9Z2A7); Glycerol-3-phosphate acyltransferase 1, mitochondrial (Gpam, Q61586); Phosphatidate phosphatase LPIN1 (Lpin1, Q91ZP3); 1-acyl-sn-glycerol-3-phosphate acyltransferase beta (Agpat2, Q8K3K7); Glycerol-3-phosphate dehydrogenase [NAD(+)], cytoplasmic (Gpd1, P13707)

## Metabolites
Coenzyme A; DG(22:0/12:0/0:0); Dihydroxyacetone phosphate; Docosanoyl-CoA; Glycerol 3-phosphate; Hydrogen Ion; Isopentadecanoyl-CoA; LPA(22:0/0:0); Lauroyl-CoA; NAD; NADH; PA(22:0/12:0); Phosphate; TG(22:0/12:0/i-15:0); Water

## Reactions
1. NADH + Dihydroxyacetone phosphate + Hydrogen Ion => NAD + Glycerol 3-phosphate; catalyst: Glycerol-3-phosphate dehydrogenase [NAD(+)], cytoplasmic (Gpd1)
2. Docosanoyl-CoA + Glycerol 3-phosphate => Coenzyme A + LPA(22:0/0:0); catalyst: Glycerol-3-phosphate acyltransferase 1, mitochondrial (Gpam)
3. Transport: LPA(22:0/0:0) [Mitochondrial Outer Membrane] => LPA(22:0/0:0) [Endoplasmic Reticulum Membrane]
4. Lauroyl-CoA + LPA(22:0/0:0) => Coenzyme A + PA(22:0/12:0); catalyst: 1-acyl-sn-glycerol-3-phosphate acyltransferase beta (Agpat2)
5. Water + PA(22:0/12:0) => DG(22:0/12:0/0:0) + Phosphate; catalyst: Phosphatidate phosphatase LPIN1 (Lpin1)
6. DG(22:0/12:0/0:0) + Isopentadecanoyl-CoA => Coenzyme A + TG(22:0/12:0/i-15:0); catalyst: Diacylglycerol O-acyltransferase 1 (Dgat1)

## Linked pathways
Glycolysis via Dihydroxyacetone phosphate

## References
PMID 8944226, PMID 3027100, PMID 3755721, PMID 3015943, PMID 11792863, PMID 11138012, PMID 16141072